AGORA2 Comamonas testosteroni ATCC 11996: Transport, periplasmatic (part 2 of 2)
Organism: Comamonas testosteroni ATCC 11996
282 reactions.

reaction | equation | compartment | EC | gene rule | PMID
GLYLEUtex: Glycylleucine diffusion extracellular to periplasm | Glycylleucine [extracellular space] ⇌ Glycylleucine [periplasm] | several | - | - | -
GLYLEUPEPT1tcpp: Transport of Glycylleucine by the Apical Pept1 Amino Acid Transporters, periplasmatic | Glycylleucine [periplasm] + H+ [periplasm] → Glycylleucine [cytosol] + H+ [cytosol] | several | - | - | -
GLYMETtex: Glycyl-L-methionine diffusion extracellular to periplasm | Glycyl-L-methionine [extracellular space] ⇌ Glycyl-L-methionine [periplasm] | several | - | - | -
GLYMETabcpp: Glycyl-L-methionine transport via ABC system, periplasmatic | ATP [cytosol] + Glycyl-L-methionine [periplasm] + H2O [cytosol] → ADP [cytosol] + Glycyl-L-methionine [cytosol] + H+ [cytosol] + phosphate [cytosol] | several | - | - | -
GLYPHEtex: Glycylphenylalanine diffusion extracellular to periplasm | Glycylphenylalanine [extracellular space] ⇌ Glycylphenylalanine [periplasm] | several | - | - | -
GLYPHEabcpp: Glycyl-L-phenylalanine transport via ABC system, periplasmatic | ATP [cytosol] + Glycylphenylalanine [periplasm] + H2O [cytosol] → ADP [cytosol] + Glycylphenylalanine [cytosol] + H+ [cytosol] + phosphate [cytosol] | several | - | - | -
GLYPROtex: Glycylproline diffusion extracellular to periplasm | Glycylproline [extracellular space] ⇌ Glycylproline [periplasm] | several | - | - | -
GLYPROabcpp: Glycyl-L-proline transport via ABC system, periplasmatic | ATP [cytosol] + Glycylproline [periplasm] + H2O [cytosol] → ADP [cytosol] + Glycylproline [cytosol] + H+ [cytosol] + phosphate [cytosol] | several | - | - | -
GLYTYRtex: Glycyl-L-tyrosine diffusion extracellular to periplasm | Glycyl-L-tyrosine [extracellular space] ⇌ Glycyl-L-tyrosine [periplasm] | several | - | - | -
GLYTYRabcpp: Glycyl-L-tyrosine transport via ABC system, periplasmatic | ATP [cytosol] + Glycyl-L-tyrosine [periplasm] + H2O [cytosol] → ADP [cytosol] + Glycyl-L-tyrosine [cytosol] + H+ [cytosol] + phosphate [cytosol] | several | - | - | -
GLYtex: Glycine diffusion extracellular to periplasm | Glycine [extracellular space] ⇌ Glycine [periplasm] | several | - | - | -
GLYt2rpp: Glycine Reversible Transport via Proton Symport, periplasmatic | Glycine [periplasm] + H+ [periplasm] ⇌ Glycine [cytosol] + H+ [cytosol] | several | - | - | -
H2Otex: Water diffusion extracellular to periplasm | H2O [extracellular space] ⇌ H2O [periplasm] | several | - | - | -
H2Otpp: H2O Transport via Diffusion, periplasmatic | H2O [periplasm] ⇌ H2O [cytosol] | several | - | - | -
HEXStex: hexanesulfonate diffusion extracellular to periplasm | hexanesulfonate [extracellular space] ⇌ hexanesulfonate [periplasm] | several | - | - | -
HEXSabcpp: hexanesulfonate transport via ABC system, periplasmatic | ATP [cytosol] + H2O [cytosol] + hexanesulfonate [periplasm] → ADP [cytosol] + H+ [cytosol] + hexanesulfonate [cytosol] + phosphate [cytosol] | several | - | - | -
HG2abcpp: Mercury (Hg+2) ABC transporter, periplasmatic | ATP [cytosol] + H2O [cytosol] + Hg2+ [cytosol] → ADP [cytosol] + H+ [cytosol] + Hg2+ [periplasm] + phosphate [cytosol] | several | - | - | -
HG2tex: Hg2+ diffusion extracellular to periplasm | Hg2+ [extracellular space] ⇌ Hg2+ [periplasm] | several | - | - | -
HIS_Ltex: L-histidine diffusion extracellular to periplasm | L-histidine [extracellular space] ⇌ L-histidine [periplasm] | several | - | - | -
HISt2rpp: L-histidine reversible transport via proton symport, periplasmatic | H+ [periplasm] + L-histidine [periplasm] ⇌ H+ [cytosol] + L-histidine [cytosol] | several | - | - | -
HXANtex: Hypoxanthine diffusion extracellular to periplasm | Hypoxanthine [extracellular space] ⇌ Hypoxanthine [periplasm] | several | - | - | -
HYXNtpp: Hypoxanthine Transport, periplasmatic | Hypoxanthine [periplasm] ⇌ Hypoxanthine [cytosol] | several | - | - | -
Htex: proton diffusion extracellular to periplasm | H+ [extracellular space] ⇌ H+ [periplasm] | several | - | - | -
ILE_Ltex: L-isoleucine diffusion extracellular to periplasm | L-isoleucine [extracellular space] ⇌ L-isoleucine [periplasm] | several | - | - | -
ILEabcpp: L-isoleucine transport via ABC system, periplasmatic | ATP [cytosol] + H2O [cytosol] + L-isoleucine [periplasm] → ADP [cytosol] + H+ [cytosol] + L-isoleucine [cytosol] + phosphate [cytosol] | several | - | - | -
ILEt2rpp: L-isoleucine reversible transport via proton symport, periplasmatic | H+ [periplasm] + L-isoleucine [periplasm] ⇌ H+ [cytosol] + L-isoleucine [cytosol] | several | - | - | -
ISETACtex: Isethionic acid diffusion extracellular to periplasm | Isethionic acid [extracellular space] ⇌ Isethionic acid [periplasm] | several | - | - | -
ISETACabcpp: isethionate transport via ABC system, periplasmatic | ATP [cytosol] + H2O [cytosol] + Isethionic acid [periplasm] → ADP [cytosol] + H+ [cytosol] + Isethionic acid [cytosol] + phosphate [cytosol] | several | - | - | -
ISOBUTtex: Isobutyrate, 2-Methylpropanoate diffusion extracellular to periplasm | Isobutyrate, 2-Methylpropanoate [extracellular space] ⇌ Isobutyrate, 2-Methylpropanoate [periplasm] | several | - | - | -
ISOBUTt2rpp: Isobutyrate transport via proton symport, periplasmatic | H+ [periplasm] + Isobutyrate, 2-Methylpropanoate [periplasm] ⇌ H+ [cytosol] + Isobutyrate, 2-Methylpropanoate [cytosol] | several | - | - | -
LAC_Ltex: L-lactate diffusion extracellular to periplasm | L-lactate [extracellular space] ⇌ L-lactate [periplasm] | several | - | - | -
L_LACt2rpp: L-Lactate Reversible Transport via Proton Symport, periplasmatic | H+ [periplasm] + L-lactate [periplasm] ⇌ H+ [cytosol] + L-lactate [cytosol] | several | - | - | -
LCYSTtex: L-cysteate(1-) diffusion extracellular to periplasm | L-cysteate(1-) [extracellular space] ⇌ L-cysteate(1-) [periplasm] | several | - | - | -
LCYSTabcpp: L-cysteate transport via ABC system, periplasmatic | L-cysteate(1-) [periplasm] + ATP [cytosol] + H2O [cytosol] → L-cysteate(1-) [cytosol] + ADP [cytosol] + H+ [cytosol] + phosphate [cytosol] | several | - | - | -
LEU_Ltex: L-leucine diffusion extracellular to periplasm | L-leucine [extracellular space] ⇌ L-leucine [periplasm] | several | - | - | -
LEUabcpp: L-leucine transport via ABC system, periplasmatic | ATP [cytosol] + H2O [cytosol] + L-leucine [periplasm] → ADP [cytosol] + H+ [cytosol] + L-leucine [cytosol] + phosphate [cytosol] | several | - | - | -
LEUt2rpp: L-leucine reversible transport via proton symport, periplasmatic | H+ [periplasm] + L-leucine [periplasm] ⇌ H+ [cytosol] + L-leucine [cytosol] | several | - | - | -
LYS_Ltex: L-lysine diffusion extracellular to periplasm | L-lysine [extracellular space] ⇌ L-lysine [periplasm] | several | - | - | -
LYSt2rpp: L-lysine reversible transport via proton symport, periplasmatic | H+ [periplasm] + L-lysine [periplasm] ⇌ H+ [cytosol] + L-lysine [cytosol] | several | - | - | -
LYSt3pp: L-lysine transport out via proton antiport (cytoplasm to extracellular), periplasmatic | H+ [periplasm] + L-lysine [cytosol] → H+ [cytosol] + L-lysine [periplasm] | several | - | - | -
MALTtex: Maltose diffusion extracellular to periplasm | Maltose [extracellular space] ⇌ Maltose [periplasm] | several | - | - | -
MALTabcpp: maltose transport via ABC system, periplasmatic | ATP [cytosol] + H2O [cytosol] + Maltose [periplasm] → ADP [cytosol] + H+ [cytosol] + Maltose [cytosol] + phosphate [cytosol] | several | 3.6.3.19 | - | -
MALTptspp: maltose transport via PEP:Pyr PTS, periplasmatic | Maltose [periplasm] + Phosphoenolpyruvate [cytosol] → Maltose 6-phosphate [cytosol] + Pyruvate [cytosol] | several | - | - | -
MAL_Ltex: (S)-malate(2-) diffusion extracellular to periplasm | L-malate [extracellular space] ⇌ L-malate [periplasm] | several | - | - | -
MALNAtpp: na1[c]/malate symporter, periplasmatic | L-malate [periplasm] + Sodium [periplasm] ⇌ L-malate [cytosol] + Sodium [cytosol] | several | - | - | -
MALt2rpp: L-malate reversible transport via proton symport, periplasmatic | H+ [periplasm] + L-malate [periplasm] ⇌ H+ [cytosol] + L-malate [cytosol] | several | - | - | -
MANtex: D-Mannose diffusion extracellular to periplasm | D-Mannose [extracellular space] ⇌ D-Mannose [periplasm] | several | - | - | -
MANptspp: D-mannose transport via PEP:Pyr PTS, periplasmatic | D-Mannose [periplasm] + Phosphoenolpyruvate [cytosol] → D-Mannose 6-phosphate [cytosol] + Pyruvate [cytosol] | several | - | - | -
METALAtex: L-methionyl-L-alanine diffusion extracellular to periplasm | L-methionyl-L-alanine [extracellular space] ⇌ L-methionyl-L-alanine [periplasm] | several | - | - | -
METALAabcpp: L-methionyl-L-alanine transport via ABC system, periplasmatic | ATP [cytosol] + H2O [cytosol] + L-methionyl-L-alanine [periplasm] → ADP [cytosol] + H+ [cytosol] + L-methionyl-L-alanine [cytosol] + phosphate [cytosol] | several | - | - | -
METSOX_R_Ltex: L-methionine-R-sulfoxide diffusion extracellular to periplasm | L-methionine-R-sulfoxide [extracellular space] ⇌ L-methionine-R-sulfoxide [periplasm] | several | - | - | -
METSOX2abcpp: L-methionine R-oxide transport via ABC system, periplasmatic | ATP [cytosol] + H2O [cytosol] + L-methionine-R-sulfoxide [periplasm] → ADP [cytosol] + H+ [cytosol] + L-methionine-R-sulfoxide [cytosol] + phosphate [cytosol] | several | - | - | -
METSOX_S_Ltex: L-Methionine Sulfoxide diffusion extracellular to periplasm | L-Methionine Sulfoxide [extracellular space] ⇌ L-Methionine Sulfoxide [periplasm] | several | - | - | -
METSOX1abcpp: L-methionine S-oxide transport via ABC system, periplasmatic | ATP [cytosol] + H2O [cytosol] + L-Methionine Sulfoxide [periplasm] → ADP [cytosol] + H+ [cytosol] + L-Methionine Sulfoxide [cytosol] + phosphate [cytosol] | several | - | - | -
MET_Dtex: D-Methionine diffusion extracellular to periplasm | D-Methionine [extracellular space] ⇌ D-Methionine [periplasm] | several | - | - | -
METDabcpp: D-methionine transport via ABC system, periplasmatic | ATP [cytosol] + H2O [cytosol] + D-Methionine [periplasm] → ADP [cytosol] + H+ [cytosol] + D-Methionine [cytosol] + phosphate [cytosol] | several | - | - | -
MET_Ltex: L-methionine diffusion extracellular to periplasm | L-methionine [extracellular space] ⇌ L-methionine [periplasm] | several | - | - | -
METabcpp: L-methionine transport via ABC system, periplasmatic | ATP [cytosol] + H2O [cytosol] + L-methionine [periplasm] → ADP [cytosol] + H+ [cytosol] + L-methionine [cytosol] + phosphate [cytosol] | several | - | - | -
MG2tex: magnesium diffusion extracellular to periplasm | magnesium [extracellular space] ⇌ magnesium [periplasm] | several | - | - | -
MG2abcpp: magnesium transport via ABC system, periplasmatic | ATP [cytosol] + H2O [cytosol] + magnesium [periplasm] → ADP [cytosol] + H+ [cytosol] + magnesium [cytosol] + phosphate [cytosol] | several | - | - | -
MGt5pp: magnesium transport in/out via permease (no H+), periplasmatic | magnesium [cytosol] ⇌ magnesium [periplasm] | several | - | - | -
MN2tex: Mn2+ diffusion extracellular to periplasm | Mn2+ [extracellular space] ⇌ Mn2+ [periplasm] | several | - | - | -
MNt2pp: manganese transport in via proton symport, periplasmatic | H+ [periplasm] + Mn2+ [periplasm] → H+ [cytosol] + Mn2+ [cytosol] | several | - | - | -
MNLtex: D-Mannitol diffusion extracellular to periplasm | D-Mannitol [extracellular space] ⇌ D-Mannitol [periplasm] | several | - | - | -
MNLptspp: mannitol transport via PEP:Pyr PTS, periplasmatic | D-Mannitol [periplasm] + Phosphoenolpyruvate [cytosol] → D-Mannitol 1-phosphate [cytosol] + Pyruvate [cytosol] | several | - | - | -
MOPStex: 3-(n-Morpholino)Propanesulfonic Acid diffusion extracellular to periplasm | 3-(n-Morpholino)Propanesulfonic Acid [extracellular space] ⇌ 3-(n-Morpholino)Propanesulfonic Acid [periplasm] | several | - | - | -
MOPSabcpp: MOPS transport via ABC system, periplasmatic | ATP [cytosol] + H2O [cytosol] + 3-(n-Morpholino)Propanesulfonic Acid [periplasm] → ADP [cytosol] + H+ [cytosol] + 3-(n-Morpholino)Propanesulfonic Acid [cytosol] + phosphate [cytosol] | several | - | - | -
MQN7tex: Menaquinone 7 diffusion extracellular to periplasm | Menaquinone 7 [extracellular space] ⇌ Menaquinone 7 [periplasm] | several | - | - | -
MK7tepp: Menaquinone secretion (menaquinone 7), periplasmatic | Menaquinone 7 [periplasm] → Menaquinone 7 [cytosol] | several | - | - | -
MSO3tex: methanesulfonate diffusion extracellular to periplasm | methanesulfonate [extracellular space] ⇌ methanesulfonate [periplasm] | several | - | - | -
MSO3abcpp: methanesulfonate transport via ABC system (periplasm), periplasmatic | ATP [cytosol] + H2O [cytosol] + methanesulfonate [periplasm] → ADP [cytosol] + H+ [cytosol] + methanesulfonate [cytosol] + phosphate [cytosol] | several | - | - | -
NA1tex: Sodium diffusion extracellular to periplasm | Sodium [extracellular space] ⇌ Sodium [periplasm] | several | - | - | -
NAt3pp: sodium transport out via proton antiport, periplasmatic | H+ [periplasm] + Sodium [cytosol] → H+ [cytosol] + Sodium [periplasm] | several | - | - | -
NH4tbpp: Transport of Ammonium ion, periplasmatic | Ammonium [periplasm] ⇌ Ammonium [cytosol] | several | - | - | -
NH4tex: Ammonium diffusion extracellular to periplasm | Ammonium [extracellular space] ⇌ Ammonium [periplasm] | several | - | - | -
NO2tex: Nitrite diffusion extracellular to periplasm | Nitrite [extracellular space] ⇌ Nitrite [periplasm] | several | - | - | -
NO2t2rpp: nitrite transport in via proton symport, reversible, periplasmatic | H+ [periplasm] + Nitrite [periplasm] ⇌ H+ [cytosol] + Nitrite [cytosol] | several | - | - | -
NO3tex: Nitrate diffusion extracellular to periplasm | Nitrate [extracellular space] ⇌ Nitrate [periplasm] | several | - | - | -
NO3abcpp: nitrate transport via ABC system, periplasmatic | ATP [cytosol] + H2O [cytosol] + Nitrate [periplasm] → ADP [cytosol] + H+ [cytosol] + Nitrate [cytosol] + phosphate [cytosol] | several | 3.6.3.26 | - | -
NO3t2pp: nitrate transport in via proton symport, periplasmatic | H+ [periplasm] + Nitrate [periplasm] → H+ [cytosol] + Nitrate [cytosol] | several | - | - | -
O2t5ipp: O2 transport in via diffusion, periplasmatic | O2 [periplasm] → O2 [cytosol] | several | - | - | -
O2tex: O2 diffusion extracellular to periplasm | O2 [extracellular space] ⇌ O2 [periplasm] | several | - | - | -
OXAtepp: Oxalate secretion by diffusion, periplasmatic | oxalate(2-) [cytosol] → oxalate(2-) [periplasm] | several | - | - | -
OXAtex: oxalate(2-) diffusion extracellular to periplasm | oxalate(2-) [extracellular space] ⇌ oxalate(2-) [periplasm] | several | - | - | -
PBtex: Lead diffusion extracellular to periplasm | Lead [extracellular space] ⇌ Lead [periplasm] | several | - | - | -
PBtpp: Lead (Pb+2) ABC transporter, periplasmatic | ATP [cytosol] + H2O [cytosol] + Lead [cytosol] → ADP [cytosol] + H+ [cytosol] + Lead [periplasm] + phosphate [cytosol] | several | - | - | -
PHEMEtex: Protoheme diffusion extracellular to periplasm | Protoheme [extracellular space] ⇌ Protoheme [periplasm] | several | - | - | -
HEMEtipp: Heme transport via ABC system, periplasmatic | ATP [cytosol] + H2O [cytosol] + Protoheme [periplasm] → ADP [cytosol] + H+ [cytosol] + Protoheme [cytosol] + phosphate [cytosol] | several | - | - | -
PHE_Ltex: L-phenylalanine diffusion extracellular to periplasm | L-phenylalanine [extracellular space] ⇌ L-phenylalanine [periplasm] | several | - | - | -
PHEt2rpp: L-phenylalanine reversible transport via proton symport, periplasmatic | H+ [periplasm] + L-phenylalanine [periplasm] ⇌ H+ [cytosol] + L-phenylalanine [cytosol] | several | - | - | -
PHPYRtex: keto-phenylpyruvate diffusion extracellular to periplasm | keto-phenylpyruvate [extracellular space] ⇌ keto-phenylpyruvate [periplasm] | several | - | - | -
PHPYRt2rpp: Phenylpyruvate transport in via proton symport reversible, periplasmatic | H+ [periplasm] + keto-phenylpyruvate [periplasm] ⇌ H+ [cytosol] + keto-phenylpyruvate [cytosol] | several | - | - | -
PIabcpp: phosphate transport via ABC system, periplasmatic | ATP [cytosol] + H2O [cytosol] + phosphate [periplasm] → ADP [cytosol] + H+ [cytosol] + 2 phosphate [cytosol] | several | - | - | -
PIt6bipp: PIt6b irreversible, periplasmatic | H+ [periplasm] + phosphate [periplasm] → H+ [cytosol] + phosphate [cytosol] | several | - | - | -
PIt7irpp: PIt7ir, periplasmatic | 3 Sodium [periplasm] + phosphate [periplasm] → 3 Sodium [cytosol] + phosphate [cytosol] | several | - | - | -
PItex: hydrogenphosphate diffusion extracellular to periplasm | phosphate [extracellular space] ⇌ phosphate [periplasm] | several | - | - | -
PPIt2epp: Diphosphate export via proton symport, periplasmatic | H+ [cytosol] + Diphosphate [cytosol] → H+ [periplasm] + Diphosphate [periplasm] | several | - | - | -
PPItex: Diphosphate diffusion extracellular to periplasm | Diphosphate [extracellular space] ⇌ Diphosphate [periplasm] | several | - | - | -
PRO_Ltex: L-proline diffusion extracellular to periplasm | L-proline [extracellular space] ⇌ L-proline [periplasm] | several | - | - | -
PROPAT4tepp: Transport of Proline via Pat4, periplasmatic | L-proline [periplasm] ⇌ L-proline [cytosol] | several | - | - | -
PROabcpp: L-proline transport via ABC system, periplasmatic | ATP [cytosol] + H2O [cytosol] + L-proline [periplasm] → ADP [cytosol] + H+ [cytosol] + phosphate [cytosol] + L-proline [cytosol] | several | - | - | -
PROt2pp: L proline transport in via proton symport, periplasmatic | H+ [periplasm] + L-proline [periplasm] → H+ [cytosol] + L-proline [cytosol] | several | - | - | -
PROt4pp: Na+/Proline-L Symporter, periplasmatic | Sodium [periplasm] + L-proline [periplasm] → Sodium [cytosol] + L-proline [cytosol] | several | - | - | -
SALCNtex: Salicin diffusion extracellular to periplasm | Salicin [extracellular space] ⇌ Salicin [periplasm] | several | - | - | -
SALCptspp: salicin transport via PEP:Pyr PTS, periplasmatic | Phosphoenolpyruvate [cytosol] + Salicin [periplasm] → Pyruvate [cytosol] + Salicin 6-phosphate [cytosol] | several | - | - | -
SBT_Dtex: D-glucitol diffusion extracellular to periplasm | D-glucitol [extracellular space] ⇌ D-glucitol [periplasm] | several | - | - | -
SBTptspp: D sorbitol transport via PEPPyr PTS, periplasmatic | Phosphoenolpyruvate [cytosol] + D-glucitol [periplasm] → Pyruvate [cytosol] + D-Sorbitol 6-phosphate [cytosol] | several | - | - | -
SER_Dtex: D-serine diffusion extracellular to periplasm | D-serine [extracellular space] ⇌ D-serine [periplasm] | several | - | - | -
DSERt2rpp: d_Serine transport via proton symport, periplasmatic | H+ [periplasm] + D-serine [periplasm] ⇌ H+ [cytosol] + D-serine [cytosol] | several | - | - | -
SER_Ltex: L-serine diffusion extracellular to periplasm | L-serine [extracellular space] ⇌ L-serine [periplasm] | several | - | - | -
SERt2rpp: L-serine reversible transport via proton symport, periplasmatic | H+ [periplasm] + L-serine [periplasm] ⇌ H+ [cytosol] + L-serine [cytosol] | several | - | - | -
SO4tex: sulfate diffusion extracellular to periplasm | sulfate [extracellular space] ⇌ sulfate [periplasm] | several | - | - | -
SO4t2pp: sulfate transport in via proton symport, periplasmatic | H+ [periplasm] + sulfate [periplasm] ⇌ H+ [cytosol] + sulfate [cytosol] | several | - | - | -
SULabcpp: sulfate transport via ABC system, periplasmatic | ATP [cytosol] + H2O [cytosol] + sulfate [periplasm] → ADP [cytosol] + H+ [cytosol] + phosphate [cytosol] + sulfate [cytosol] | several | 3.6.3.25 | - | -
SPMDtex: Spermidine diffusion extracellular to periplasm | Spermidine [extracellular space] ⇌ Spermidine [periplasm] | several | - | - | -
SPMDabcpp: spermidine transport via ABC system, periplasmatic | ATP [cytosol] + H2O [cytosol] + Spermidine [periplasm] → ADP [cytosol] + H+ [cytosol] + phosphate [cytosol] + Spermidine [cytosol] | several | 3.6.3.31 | - | -
SUCCtex: Succinate diffusion extracellular to periplasm | Succinate [extracellular space] ⇌ Succinate [periplasm] | several | - | - | -
SUCCt2rpp: succinate transport via proton symport, periplasmatic | H+ [periplasm] + Succinate [periplasm] ⇌ H+ [cytosol] + Succinate [cytosol] | several | - | - | -
SUCRtex: Sucrose diffusion extracellular to periplasm | Sucrose [extracellular space] ⇌ Sucrose [periplasm] | several | - | - | -
SUCptspp: sucrose transport via PEP:Pyr PTS, periplasmatic | Phosphoenolpyruvate [cytosol] + Sucrose [periplasm] → Pyruvate [cytosol] + Sucrose 6-phosphate [cytosol] | several | - | - | -
SULFACtex: sulfoacetate diffusion extracellular to periplasm | sulfoacetate [extracellular space] ⇌ sulfoacetate [periplasm] | several | - | - | -
SULFACabcpp: sulfoacetate transport via ABC system, periplasmatic | ATP [cytosol] + H2O [cytosol] + sulfoacetate [periplasm] → ADP [cytosol] + H+ [cytosol] + phosphate [cytosol] + sulfoacetate [cytosol] | several | - | - | -
TAURtex: Taurine diffusion extracellular to periplasm | Taurine [extracellular space] ⇌ Taurine [periplasm] | several | - | - | -
TAURabcpp: taurine transport via ABC system, periplasmatic | ATP [cytosol] + H2O [cytosol] + Taurine [periplasm] → ADP [cytosol] + H+ [cytosol] + phosphate [cytosol] + Taurine [cytosol] | several | 3.6.3.36 | - | -
THMtex: Thiamin diffusion extracellular to periplasm | Thiamin [extracellular space] ⇌ Thiamin [periplasm] | several | - | - | -
THMt3pp: Thiamine Transport in via Proton Antiport, periplasmatic | H+ [cytosol] + Thiamin [periplasm] ⇌ H+ [periplasm] + Thiamin [cytosol] | several | - | - | -
TREtex: Trehalose diffusion extracellular to periplasm | Trehalose [extracellular space] ⇌ Trehalose [periplasm] | several | - | - | -
TREptspp: trehalose transport via PEP:Pyr PTS, periplasmatic | Phosphoenolpyruvate [cytosol] + Trehalose [periplasm] → Pyruvate [cytosol] + alpha,alpha-Trehalose 6-phosphate [cytosol] | several | 2.7.1.69 | - | -
TRP_Ltex: L-tryptophan diffusion extracellular to periplasm | L-tryptophan [extracellular space] ⇌ L-tryptophan [periplasm] | several | - | - | -
TRPt2rpp: L-tryptophan reversible transport via proton symport, periplasmatic | H+ [periplasm] + L-tryptophan [periplasm] ⇌ H+ [cytosol] + L-tryptophan [cytosol] | several | - | - | -
TSULtex: thiosulfate(2-) diffusion extracellular to periplasm | thiosulfate(2-) [extracellular space] ⇌ thiosulfate(2-) [periplasm] | several | - | - | -
TSULabcpp: thiosulfate transport via ABC system, periplasmatic | ATP [cytosol] + H2O [cytosol] + thiosulfate(2-) [periplasm] → ADP [cytosol] + H+ [cytosol] + phosphate [cytosol] + thiosulfate(2-) [cytosol] | several | 3.6.3.25 | - | -
TYR_Ltex: L-tyrosine diffusion extracellular to periplasm | L-tyrosine [extracellular space] ⇌ L-tyrosine [periplasm] | several | - | - | -
TYRt2rpp: L-tyrosine reversible transport via proton symport, periplasmatic | H+ [periplasm] + L-tyrosine [periplasm] ⇌ H+ [cytosol] + L-tyrosine [cytosol] | several | - | - | -
URAtex: uracil diffusion extracellular to periplasm | uracil [extracellular space] ⇌ uracil [periplasm] | several | - | - | -
URAt2pp: uracil transport in via proton symport, periplasmatic | H+ [periplasm] + uracil [periplasm] → H+ [cytosol] + uracil [cytosol] | several | - | - | -
UREAtex: Urea diffusion extracellular to periplasm | Urea [extracellular space] ⇌ Urea [periplasm] | several | - | - | -
UREAtpp: Urea Transport via Facilitate Diffusion, periplasmatic | Urea [periplasm] ⇌ Urea [cytosol] | several | - | - | -
VAL_Ltex: L-valine diffusion extracellular to periplasm | L-valine [extracellular space] ⇌ L-valine [periplasm] | several | - | - | -
VALabcpp: L-valine transport via ABC system, periplasmatic | ATP [cytosol] + H2O [cytosol] + L-valine [periplasm] → ADP [cytosol] + H+ [cytosol] + phosphate [cytosol] + L-valine [cytosol] | several | - | - | -
VALt2rpp: L-valine reversible transport via proton symport, periplasmatic | H+ [periplasm] + L-valine [periplasm] ⇌ H+ [cytosol] + L-valine [cytosol] | several | - | - | -
XANtex: Xanthine diffusion extracellular to periplasm | Xanthine [extracellular space] ⇌ Xanthine [periplasm] | several | - | - | -
XANt2rpp: xanthine transport in via proton symport, periplasmatic | H+ [periplasm] + Xanthine [periplasm] ⇌ H+ [cytosol] + Xanthine [cytosol] | several | - | - | -